2702.101 (emmamglass/bacterialvaginosis_interactions): Fructose and mannose metabolism
Organism: Gardnerella vaginalis
4 reactions and 4 genes.
The model file names no subsystems; reactions are grouped by the subsystem or pathway that their identifiers have in BiGG, VMH, KEGG or MetaCyc, so a group may be only a fragment of its pathway.
The model names genes by KEGG entries, such as gez:FE251_10270. These are probably homologs, not this organism's own genes.

1. D-Mannose 6-phosphate 1,6-phosphomutase, EC 5.4.2.8
   D-Mannose1-phosphate ⇌ D-mannose-6-phosphate  (cytosol)
   Genes: gez:FE251_10270

2. D-Fructose 1-phosphate D-glyceraldehyde-3-phosphate-lyase, EC 4.1.2.13
   D-fructose-1-phosphate ⇌ D-Glyceraldehyde + Glycerone-phosphate  (cytosol)
   Genes: gvg:HMPREF0421_20056

3. Mannose-1-Phosphate Guanylyltransferase, EC 2.7.7.13
   GTP + D-Mannose1-phosphate → GDP-mannose + PPi  (cytosol)
   Genes: ful:C4N20_04100

4. ATP:D-fructose 6-phosphotransferase, EC 2.7.1.1, 2.7.1.4
   D-Fructose + ATP ⇌ ADP + H+ + 6-O-phosphonato-beta-D-fructofuranose  (cytosol)
   Genes: gvh:HMPREF9231_0350

Genes: gez:FE251_10270, gvg:HMPREF0421_20056, ful:C4N20_04100, gvh:HMPREF9231_0350